# Biosynthesis of cofactors - Bradyrhizobium commune (part 1 of 2)
KEGG pathway bcou01240
Organism: Bradyrhizobium commune (Prokaryotes > Bacteria > Alphaproteobacteria > Bradyrhizobium)
The steps and any description are KEGG's general ones. This genome's genes are matched to them by orthology.
Class: Pathway map

## Cobalamin biosynthesis, aerobic, uroporphyrinogen III => precorrin 2 => cobyrinate a,c-diamide (module M00925, complete in this genome)
1. Uroporphyrinogen III => Precorrin 2. 2 S-Adenosyl-L-methionine + Uroporphyrinogen III <=> 2 S-Adenosyl-L-homocysteine + Precorrin 2 (R03194, EC 2.1.1.107). Catalysed by uroporphyrin-III C-methyltransferase / precorrin-2 dehydrogenase / sirohydrochlorin ferrochelatase: cobA (IC761_05410); uroporphyrin-III C-methyltransferase: cobA (IC761_23195).
2. Precorrin 2 => Precorrin 3A. S-Adenosyl-L-methionine + Precorrin 2 <=> S-Adenosyl-L-homocysteine + Precorrin 3A + H+ (R03948, EC 2.1.1.130). Catalysed by precorrin-2/cobalt-factor-2 C20-methyltransferase: IC761_23230.
3. Precorrin 3A => Precorrin 3B. Precorrin 3A + Oxygen + NADH + H+ <=> Precorrin 3B + NAD+ + H2O (R05217, EC 1.14.13.83). Catalysed by precorrin-3B synthase: cobG (IC761_23240).
4. Precorrin 3B => Precorrin 4. S-Adenosyl-L-methionine + Precorrin 3B <=> S-Adenosyl-L-homocysteine + Precorrin 4 (R05180, EC 2.1.1.131). Catalysed by precorrin-3B C17-methyltransferase / cobalt-factor III methyltransferase: cobJ (IC761_23225).
5. Precorrin 4 => Precorrin 5. S-Adenosyl-L-methionine + Precorrin 4 <=> S-Adenosyl-L-homocysteine + Precorrin 5 (R05181, EC 2.1.1.133). Catalysed by precorrin-4/cobalt-precorrin-4 C11-methyltransferase: cobM (IC761_23205).
6. Precorrin 5 => Precorrin 6X. Precorrin 6X + Acetate + S-Adenosyl-L-homocysteine <=> Precorrin 5 + S-Adenosyl-L-methionine + H2O (R05219, EC 2.1.1.152). Catalysed by precorrin-6A synthase: cobF (IC761_23190).
7. Precorrin 6X => Precorrin 6Y. Precorrin 6Y + NADP+ <=> Precorrin 6X + NADPH + H+ (R05150, EC 1.3.1.54). Catalysed by precorrin-6A/cobalt-precorrin-6A reductase: IC761_23220.
8. Precorrin 6Y => Precorrin 8X. 2 S-Adenosyl-L-methionine + Precorrin 6Y <=> 2 S-Adenosyl-L-homocysteine + Precorrin 8X + CO2 (R05149, EC 2.1.1.132). Catalysed by precorrin-6B C5,15-methyltransferase / cobalt-precorrin-6B C5,C15-methyltransferase: cbiE (IC761_23215).
9. Precorrin 8X <=> Hydrogenobyrinate (R05177, EC 5.4.99.61). Catalysed by precorrin-8X/cobalt-precorrin-8 methylmutase: IC761_23235.
10. Hydrogenobyrinate => Hydrogenobyrinate a,c diamide. Hydrogenobyrinate + 2 L-Glutamine + 2 ATP + 2 H2O <=> Hydrogenobyrinate a,c diamide + 2 Orthophosphate + 2 L-Glutamate + 2 ADP (R05224, EC 6.3.5.9). Catalysed by cobyrinic acid a,c-diamide synthase: IC761_23200.
11. Hydrogenobyrinate a,c diamide => Cob(II)yrinate a,c diamide. Hydrogenobyrinate a,c diamide + Cobalt ion + ATP + H2O <=> Cob(II)yrinate a,c diamide + Orthophosphate + ADP + H+ (R05227, EC 6.6.1.2). Catalysed by cobaltochelatase CobN: cobN (IC761_23245); cobaltochelatase CobS: cobS (IC761_03065); cobaltochelatase CobT: cobT (IC761_03070).

## Cobalamin biosynthesis, cobyrinate a,c-diamide => cobalamin (module M00122, complete in this genome)
1. Cob(II)yrinate a,c diamide => Adenosyl cobyrinate a,c diamide. 2 ATP + 2 Cob(II)yrinate a,c diamide + [Reduced NADPH---hemoprotein reductase] <=> 2 Triphosphate + 2 Adenosyl cobyrinate a,c diamide + [Oxidized NADPH---hemoprotein reductase] (R12184, EC 2.5.1.17). Catalysed by cob(I)alamin adenosyltransferase: IC761_33070; cob(I)alamin adenosyltransferase: cobO (IC761_23260).
2. Adenosyl cobyrinate a,c diamide => Adenosyl cobyrinate hexaamide. Adenosyl cobyrinate a,c diamide + 4 L-Glutamine + 4 ATP + 4 H2O <=> Adenosyl cobyrinate hexaamide + 4 L-Glutamate + 4 Orthophosphate + 4 ADP (R05225, EC 6.3.5.10). Catalysed by adenosylcobyric acid synthase: IC761_23265.
3. Adenosyl cobyrinate hexaamide => Adenosyl cobinamide. ATP + Adenosyl cobyrinate hexaamide + (R)-1-Aminopropan-2-ol <=> ADP + Orthophosphate + Adenosyl cobinamide (R07302, EC 6.3.1.10). Catalysed by cobalamin biosynthesis protein CobC: IC761_23270; adenosylcobinamide-phosphate synthase: cobD (IC761_23275).
4. Adenosyl cobinamide => Adenosyl cobinamide phosphate. Adenosyl cobinamide + ATP <=> Adenosyl cobinamide phosphate + ADP (R05221, EC 2.7.1.156). Catalysed by adenosylcobinamide kinase / adenosylcobinamide-phosphate guanylyltransferase: cobU (IC761_23280). Alternatively: Adenosyl cobinamide + GTP <=> Adenosyl cobinamide phosphate + GDP (R06558, EC 2.7.1.156). Catalysed by adenosylcobinamide kinase / adenosylcobinamide-phosphate guanylyltransferase: cobU.
* Alternative to steps 3-4: Adenosyl cobyrinate hexaamide => Adenosyl cobinamide phosphate. Adenosyl cobyrinate hexaamide + D-1-Aminopropan-2-ol O-phosphate + ATP <=> Adenosyl cobinamide phosphate + ADP + Orthophosphate (R06529, EC 6.3.1.10). Catalysed by cobalamin biosynthesis protein CobC: IC761_23270; adenosylcobinamide-phosphate synthase: cobD.
5. Adenosyl cobinamide phosphate => Adenosine-GDP-cobinamide. Adenosyl cobinamide phosphate + GTP <=> Adenosine-GDP-cobinamide + Diphosphate (R05222, EC 2.7.7.62). Catalysed by adenosylcobinamide kinase / adenosylcobinamide-phosphate guanylyltransferase: cobU.
6. New starting compound: Dimethylbenzimidazole => N1-(5-Phospho-alpha-D-ribosyl)-5,6-dimethylbenzimidazole. Nicotinate D-ribonucleotide + Dimethylbenzimidazole <=> Nicotinate + N1-(5-Phospho-alpha-D-ribosyl)-5,6-dimethylbenzimidazole + H+ (R04148, EC 2.4.2.21). Catalysed by nicotinate-nucleotide--dimethylbenzimidazole phosphoribosyltransferase: cobT (IC761_23185).
7. N1-(5-Phospho-alpha-D-ribosyl)-5,6-dimethylbenzimidazole => alpha-Ribazole. N1-(5-Phospho-alpha-D-ribosyl)-5,6-dimethylbenzimidazole + H2O <=> alpha-Ribazole + Orthophosphate (R04594, EC 3.1.3.73). Catalysed by alpha-ribazole phosphatase: IC761_14425, IC761_23180.
8. Adenosine-GDP-cobinamide + alpha-Ribazole => Cobamide coenzyme. Cobamide coenzyme + GMP <=> Adenosine-GDP-cobinamide + alpha-Ribazole (R05223, EC 2.7.8.26). Catalysed by adenosylcobinamide-GDP ribazoletransferase: cobS (IC761_23285).

## NAD biosynthesis, aspartate => quinolinate => NAD (module M00115, complete in this genome)
1. L-Aspartate => Iminoaspartate. L-Aspartate + Oxygen <=> Iminoaspartate + Hydrogen peroxide (R00481, EC 1.4.3.16). Catalysed by L-aspartate oxidase: IC761_26570. Alternatively: L-Aspartate + NAD+ <=> Iminoaspartate + NADH + H+ (R07410, EC 1.4.1.21). Catalysed by aspartate dehydrogenase: IC761_09195. Alternatively: L-Aspartate + NADP+ <=> Iminoaspartate + NADPH + H+ (R07407, EC 1.4.1.21). Catalysed by aspartate dehydrogenase: IC761_09195.
2. Iminoaspartate => Quinolinate. Quinolinate + 2 H2O + Orthophosphate <=> Iminoaspartate + Glycerone phosphate (R04292, EC 2.5.1.72). Catalysed by quinolinate synthase: nadA (IC761_26565).
3. Quinolinate => Nicotinate D-ribonucleotide. Nicotinate D-ribonucleotide + Diphosphate + CO2 <=> Quinolinate + 5-Phospho-alpha-D-ribose 1-diphosphate (R03348, EC 2.4.2.19). Catalysed by nicotinate-nucleotide pyrophosphorylase (carboxylating): nadC (IC761_26575).
4. Nicotinate D-ribonucleotide => Deamino-NAD+. ATP + Nicotinate D-ribonucleotide <=> Diphosphate + Deamino-NAD+ (R03005, EC 2.7.7.18). Catalysed by nicotinate-nucleotide adenylyltransferase: IC761_02045.
5. Deamino-NAD+ => NAD+. ATP + Deamino-NAD+ + Ammonia <=> AMP + Diphosphate + NAD+ (R00189, EC 6.3.1.5). Catalysed by NAD+ synthase: IC761_22200. Alternatively: ATP + Deamino-NAD+ + L-Glutamine + H2O <=> AMP + Diphosphate + NAD+ + L-Glutamate (R00257, EC 6.3.5.1). Catalysed by NAD+ synthase (glutamine-hydrolysing): IC761_18115.

## Tetrahydrofolate biosynthesis, GTP => THF (module M00126, complete in this genome)
1. GTP => Formamidopyrimidine nucleoside triphosphate. GTP + H2O <=> Formamidopyrimidine nucleoside triphosphate (R00428, EC 3.5.4.16). Catalysed by GTP cyclohydrolase IA: folE (IC761_14080).
2. Formamidopyrimidine nucleoside triphosphate => 2,5-Diaminopyrimidine nucleoside triphosphate. Formamidopyrimidine nucleoside triphosphate + H2O <=> 2,5-Diaminopyrimidine nucleoside triphosphate + Formate (R05046, EC 3.5.4.16). Catalysed by GTP cyclohydrolase IA: folE.
3. 2,5-Diaminopyrimidine nucleoside triphosphate <=> 2,5-Diamino-6-(5'-triphosphoryl-3',4'-trihydroxy-2'-oxopentyl)-amino-4-oxopyrimidine (R05048, EC 3.5.4.16). Catalysed by GTP cyclohydrolase IA: folE.
4. 2,5-Diamino-6-(5'-triphosphoryl-3',4'-trihydroxy-2'-oxopentyl)-amino-4-oxopyrimidine => 7,8-Dihydroneopterin 3'-triphosphate. 7,8-Dihydroneopterin 3'-triphosphate + H2O <=> 2,5-Diamino-6-(5'-triphosphoryl-3',4'-trihydroxy-2'-oxopentyl)-amino-4-oxopyrimidine (R04639, EC 3.5.4.16). Catalysed by GTP cyclohydrolase IA: folE.
5. 7,8-Dihydroneopterin 3'-triphosphate => Dihydroneopterin phosphate. Reaction R04638. No gene is listed for this step.
6. Dihydroneopterin phosphate => 7,8-Dihydroneopterin. Reaction R04621. No gene is listed for this step.
* Alternative to steps 5-6: 7,8-Dihydroneopterin 3'-triphosphate => 7,8-Dihydroneopterin. 7,8-Dihydroneopterin 3'-triphosphate + 3 H2O <=> 7,8-Dihydroneopterin + 3 Orthophosphate (R04620, EC 3.1.3.1). Catalysed by alkaline phosphatase D: IC761_01505, IC761_26220.
7. 7,8-Dihydroneopterin => 6-(Hydroxymethyl)-7,8-dihydropterin. 7,8-Dihydroneopterin <=> Glycolaldehyde + 6-(Hydroxymethyl)-7,8-dihydropterin (R03504, EC 4.1.2.25). Catalysed by 7,8-dihydroneopterin aldolase/epimerase/oxygenase: folB (IC761_24135).
8. 6-(Hydroxymethyl)-7,8-dihydropterin => 6-Hydroxymethyl-7,8-dihydropterin diphosphate. ATP + 6-(Hydroxymethyl)-7,8-dihydropterin <=> AMP + 6-Hydroxymethyl-7,8-dihydropterin diphosphate (R03503, EC 2.7.6.3). Catalysed by 2-amino-4-hydroxy-6-hydroxymethyldihydropteridine diphosphokinase: folK (IC761_24140).
9. From the product of step 7: 6-(Hydroxymethyl)-7,8-dihydropterin => Dihydropteroate. 6-(Hydroxymethyl)-7,8-dihydropterin + 4-Aminobenzoate <=> Dihydropteroate + H2O (R03066, EC 2.5.1.15). Catalysed by dihydropteroate synthase: folP (IC761_24130).
10. From the product of step 8: 6-Hydroxymethyl-7,8-dihydropterin diphosphate => Dihydropteroate. 6-Hydroxymethyl-7,8-dihydropterin diphosphate + 4-Aminobenzoate <=> Diphosphate + Dihydropteroate (R03067, EC 2.5.1.15). Catalysed by dihydropteroate synthase: folP.
11. Dihydropteroate => Dihydrofolate. ATP + Dihydropteroate + L-Glutamate <=> ADP + Orthophosphate + Dihydrofolate (R02237, EC 6.3.2.12, 6.3.2.17). Catalysed by dihydrofolate synthase / folylpolyglutamate synthase: IC761_00415.
12. Dihydrofolate <=> Tetrahydrofolate. Tetrahydrofolate + NAD+ <=> Dihydrofolate + NADH + H+ (R00936, EC 1.5.1.3). Catalysed by dihydrofolate reductase: IC761_09495. Alternatively: Tetrahydrofolate + NADP+ <=> Dihydrofolate + NADPH + H+ (R00939, EC 1.5.1.3). Catalysed by dihydrofolate reductase: IC761_09495.

## Pyrimidine ribonucleotide biosynthesis, UMP => UDP/UTP,CDP/CTP (module M00052, complete in this genome)
1. UMP <=> UDP. ATP + UMP <=> ADP + UDP (R00158, EC 2.7.4.22). Catalysed by uridylate kinase: IC761_16835.
2. UDP <=> UTP. ATP + UDP <=> ADP + UTP (R00156, EC 2.7.4.6). Catalysed by nucleoside-diphosphate kinase: ndk (IC761_20675).
3. UTP => CTP. ATP + UTP + Ammonia <=> ADP + Orthophosphate + CTP (R00571, EC 6.3.4.2). Catalysed by CTP synthase: IC761_17035. Alternatively: ATP + UTP + L-Glutamine + H2O <=> ADP + Orthophosphate + CTP + L-Glutamate (R00573, EC 6.3.4.2). Catalysed by CTP synthase: IC761_17035.
4. CTP <=> CDP. ATP + CDP <=> ADP + CTP (R00570, EC 2.7.4.6). Catalysed by nucleoside-diphosphate kinase: ndk.

## Coenzyme A biosynthesis, pantothenate => CoA (module M00120, complete in this genome)
1. Pantothenate => D-4'-Phosphopantothenate. ATP + Pantothenate <=> ADP + D-4'-Phosphopantothenate (R03018, EC 2.7.1.33). Catalysed by type I pantothenate kinase: IC761_00915.
2. D-4'-Phosphopantothenate => (R)-4'-Phosphopantothenoyl-L-cysteine. CTP + D-4'-Phosphopantothenate + L-Cysteine <=> CMP + Diphosphate + (R)-4'-Phosphopantothenoyl-L-cysteine (R04231, EC 6.3.2.5). Catalysed by phosphopantothenoylcysteine decarboxylase / phosphopantothenate---cysteine ligase: coaBC (IC761_00365).
3. (R)-4'-Phosphopantothenoyl-L-cysteine => Pantetheine 4'-phosphate. (R)-4'-Phosphopantothenoyl-L-cysteine <=> Pantetheine 4'-phosphate + CO2 (R03269, EC 4.1.1.36). Catalysed by phosphopantothenoylcysteine decarboxylase / phosphopantothenate---cysteine ligase: coaBC.
4. Pantetheine 4'-phosphate => Dephospho-CoA. ATP + Pantetheine 4'-phosphate <=> Diphosphate + Dephospho-CoA (R03035, EC 2.7.7.3). Catalysed by pantetheine-phosphate adenylyltransferase: coaD (IC761_17530).
5. Dephospho-CoA => CoA. ATP + Dephospho-CoA <=> ADP + CoA (R00130, EC 2.7.1.24). Catalysed by dephospho-CoA kinase: IC761_00995.

## Molybdenum cofactor biosynthesis, GTP => molybdenum cofactor (module M00880, complete in this genome)
1. GTP => (8S)-3',8-Cyclo-7,8-dihydroguanosine 5'-triphosphate. GTP + S-Adenosyl-L-methionine + Reduced acceptor <=> (8S)-3',8-Cyclo-7,8-dihydroguanosine 5'-triphosphate + 5'-Deoxyadenosine + L-Methionine + Acceptor (R09394, EC 4.1.99.22). Catalysed by GTP 3',8-cyclase: moaA (IC761_22365).
2. (8S)-3',8-Cyclo-7,8-dihydroguanosine 5'-triphosphate => Precursor Z. (8S)-3',8-Cyclo-7,8-dihydroguanosine 5'-triphosphate + H2O <=> Precursor Z + Diphosphate (R11372, EC 4.6.1.17). Catalysed by cyclic pyranopterin monophosphate synthase: moaC (IC761_17005).
3. Precursor Z => Molybdopterin. Precursor Z + 2 Thiocarboxy-[sulfur-carrier protein] <=> Molybdopterin + 2 Sulfur-carrier protein (R09395, EC 2.8.1.12). Catalysed by molybdopterin synthase catalytic subunit: IC761_31545.
4. Molybdopterin => Adenylated molybdopterin. ATP + Molybdopterin <=> Diphosphate + Adenylated molybdopterin (R09726, EC 2.7.7.75). Catalysed by molybdopterin adenylyltransferase: moaB (IC761_26715).
5. Adenylated molybdopterin => Molybdoenzyme molybdenum cofactor. Adenylated molybdopterin + Molybdate <=> Molybdoenzyme molybdenum cofactor + AMP + H2O (R09735, EC 2.10.1.1). Catalysed by molybdopterin molybdotransferase: IC761_16970, IC761_28180.

## Adenine ribonucleotide biosynthesis, IMP => ADP,ATP (module M00049, complete in this genome)
1. IMP => N6-(1,2-Dicarboxyethyl)-AMP. GTP + IMP + L-Aspartate <=> GDP + Orthophosphate + N6-(1,2-Dicarboxyethyl)-AMP (R01135, EC 6.3.4.4). Catalysed by adenylosuccinate synthase: IC761_06485.
2. N6-(1,2-Dicarboxyethyl)-AMP => AMP. N6-(1,2-Dicarboxyethyl)-AMP <=> Fumarate + AMP (R01083, EC 4.3.2.2). Catalysed by adenylosuccinate lyase: IC761_13150.
3. AMP => ADP. ATP + AMP <=> 2 ADP (R00127, EC 2.7.4.3). Catalysed by adenylate kinase: IC761_14635.
4. ADP => ATP. ATP + NDP <=> ADP + Nucleoside triphosphate (R00331, EC 2.7.4.6). Catalysed by nucleoside-diphosphate kinase: ndk.

## Lipoic acid biosynthesis, plants and bacteria, octanoyl-ACP => dihydrolipoyl-E2/H (module M00881, complete in this genome)
1. Octanoyl-[acp] => [Lipoyl-carrier protein E2]-N6-octanoyl-L-lysine. Octanoyl-[acp] + Lipoyl-carrier protein E2 <=> [Lipoyl-carrier protein E2]-N6-octanoyl-L-lysine + Acyl-carrier protein (R12427, EC 2.3.1.181). Catalysed by lipoyl(octanoyl) transferase: lipB (IC761_15095).
2. [Lipoyl-carrier protein E2]-N6-octanoyl-L-lysine => Enzyme N6-(dihydrolipoyl)lysine. [Lipoyl-carrier protein E2]-N6-octanoyl-L-lysine + [Fe-S] cluster scaffold protein carrying a [4Fe-4S]2+ cluster + 2 S-Adenosyl-L-methionine + 2 Reduced [2Fe-2S] ferredoxin + 8 H+ <=> Enzyme N6-(dihydrolipoyl)lysine + [Fe-S] cluster scaffold protein + 2 Hydrogen sulfide + 4 Fe2+ + 2 L-Methionine + 2 5'-Deoxyadenosine + 2 Oxidized [2Fe-2S] ferredoxin (R12423, EC 2.8.1.8). Catalysed by lipoyl synthase: lipA (IC761_18445).
3. From the substrate of step 1: Octanoyl-[acp] => [Glycine cleavage system H]-N6-octanoyl-L-lysine. Octanoyl-[acp] + Glycine cleavage system H <=> [Glycine cleavage system H]-N6-octanoyl-L-lysine + Acyl-carrier protein (R12428, EC 2.3.1.181). Catalysed by lipoyl(octanoyl) transferase: lipB.
4. [Glycine cleavage system H]-N6-octanoyl-L-lysine => Dihydrolipoylprotein. [Glycine cleavage system H]-N6-octanoyl-L-lysine + [Fe-S] cluster scaffold protein carrying a [4Fe-4S]2+ cluster + 2 S-Adenosyl-L-methionine + 2 Reduced [2Fe-2S] ferredoxin + 8 H+ <=> Dihydrolipoylprotein + [Fe-S] cluster scaffold protein + 2 Hydrogen sulfide + 4 Fe2+ + 2 L-Methionine + 2 5'-Deoxyadenosine + 2 Oxidized [2Fe-2S] ferredoxin (R12424, EC 2.8.1.8). Catalysed by lipoyl synthase: lipA.

## Glutathione biosynthesis, glutamate => glutathione (module M00118, complete in this genome)
1. L-Glutamate => gamma-L-Glutamyl-L-cysteine. ATP + L-Glutamate + L-Cysteine <=> ADP + Orthophosphate + gamma-L-Glutamyl-L-cysteine (R00894, EC 6.3.2.2). Catalysed by glutamate---cysteine ligase: IC761_34125.
2. gamma-L-Glutamyl-L-cysteine => Glutathione. ATP + gamma-L-Glutamyl-L-cysteine + Glycine <=> ADP + Orthophosphate + Glutathione (R00497, EC 6.3.2.3). Catalysed by glutathione synthase: gshB (IC761_00865).

## Cobalamin biosynthesis, anaerobic, uroporphyrinogen III => sirohydrochlorin => cobyrinate a,c-diamide (module M00924, partly present)
1. Uroporphyrinogen III => Precorrin 2. Reaction R03194 (cobA), as in step 1 of module M00925.
2. Precorrin 2 => Sirohydrochlorin. Precorrin 2 + NAD+ <=> Sirohydrochlorin + NADH + H+ (R03947, EC 1.3.1.76). Catalysed by uroporphyrin-III C-methyltransferase / precorrin-2 dehydrogenase / sirohydrochlorin ferrochelatase: cobA.
3. Sirohydrochlorin => Cobalt-sirohydrochlorin. Reaction R05807. No gene is listed for this step.
4. Cobalt-sirohydrochlorin => Cobalt-factor III. Cobalt-sirohydrochlorin + S-Adenosyl-L-methionine <=> Cobalt-factor III + S-Adenosyl-L-homocysteine (R05808, EC 2.1.1.151). Catalysed by precorrin-2/cobalt-factor-2 C20-methyltransferase: IC761_23230.
5. Cobalt-factor III => Cobalt-precorrin 4. S-Adenosyl-L-methionine + Cobalt-factor III + Reduced acceptor <=> S-Adenosyl-L-homocysteine + Cobalt-precorrin 4 + Acceptor (R11580, EC 2.1.1.272). Catalysed by precorrin-3B C17-methyltransferase / cobalt-factor III methyltransferase: cobJ.
6. Cobalt-precorrin 4 => Cobalt-precorrin 5A. Cobalt-precorrin 4 + S-Adenosyl-L-methionine <=> Cobalt-precorrin 5A + S-Adenosyl-L-homocysteine (R05810, EC 2.1.1.271). Catalysed by precorrin-4/cobalt-precorrin-4 C11-methyltransferase: cobM.
7. Cobalt-precorrin 5A => Cobalt-precorrin 5B. Cobalt-precorrin 5A + H2O <=> Cobalt-precorrin 5B + Acetaldehyde (R07772, EC 3.7.1.12). Catalysed by cobalt-precorrin 5A hydrolase: IC761_23210.
8. Cobalt-precorrin 5B => Cobalt-precorrin 6. Reaction R07773. No gene is listed for this step.
9. Cobalt-precorrin 6 => Cobalt-dihydro-precorrin 6. Cobalt-precorrin 6 + NADH + H+ <=> Cobalt-dihydro-precorrin 6 + NAD+ (R05812, EC 1.3.1.106). Catalysed by precorrin-6A/cobalt-precorrin-6A reductase: IC761_23220.
10. Cobalt-dihydro-precorrin 6 => Cobalt-precorrin 7. Cobalt-dihydro-precorrin 6 + S-Adenosyl-L-methionine <=> Cobalt-precorrin 7 + S-Adenosyl-L-homocysteine + CO2 (R07774, EC 2.1.1.196). Catalysed by precorrin-6B C5,15-methyltransferase / cobalt-precorrin-6B C5,C15-methyltransferase: cbiE.
11. Cobalt-precorrin 7 => Cobalt-precorrin 8. Cobalt-precorrin 7 + S-Adenosyl-L-methionine <=> Cobalt-precorrin 8 + S-Adenosyl-L-homocysteine (R07775, EC 2.1.1.289). Catalysed by precorrin-6B C5,15-methyltransferase / cobalt-precorrin-6B C5,C15-methyltransferase: cbiE.
12. Cobalt-precorrin 8 <=> Cobyrinate (R05814, EC 5.4.99.60). Catalysed by precorrin-8X/cobalt-precorrin-8 methylmutase: IC761_23235.
13. Cobyrinate => Cob(II)yrinate a,c diamide. Cobyrinate + 2 L-Glutamine + 2 ATP + 2 H2O <=> Cob(II)yrinate a,c diamide + 2 L-Glutamate + 2 ADP + 2 Orthophosphate (R05815, EC 6.3.5.11). Catalysed by cobyrinic acid a,c-diamide synthase: IC761_23200.

## Heme biosynthesis, plants and bacteria, glutamate => heme (module M00121, partly present)
1. L-Glutamate => L-Glutamyl-tRNA(Glu). tRNA(Glu) + L-Glutamate + ATP <=> L-Glutamyl-tRNA(Glu) + Diphosphate + AMP (R05578, EC 6.1.1.17). Catalysed by glutamyl-tRNA synthetase: IC761_16930.
2. L-Glutamyl-tRNA(Glu) => (S)-4-Amino-5-oxopentanoate. Reaction R04109. No gene is listed for this step.
3. (S)-4-Amino-5-oxopentanoate => 5-Aminolevulinate. 5-Aminolevulinate <=> (S)-4-Amino-5-oxopentanoate (R02272, EC 5.4.3.8). Catalysed by glutamate-1-semialdehyde 2,1-aminomutase: IC761_08805, IC761_22675.
4. 5-Aminolevulinate => Porphobilinogen. 2 5-Aminolevulinate <=> Porphobilinogen + 2 H2O (R00036, EC 4.2.1.24). Catalysed by porphobilinogen synthase: hemB (IC761_16090).
5. Porphobilinogen => Hydroxymethylbilane. 4 Porphobilinogen + H2O <=> Hydroxymethylbilane + 4 Ammonia (R00084, EC 2.5.1.61). Catalysed by hydroxymethylbilane synthase: hemC (IC761_27355).
6. Hydroxymethylbilane => Uroporphyrinogen III. Hydroxymethylbilane <=> Uroporphyrinogen III + H2O (R03165, EC 4.2.1.75). Catalysed by uroporphyrinogen-III synthase: IC761_01330, IC761_11855.
7. Uroporphyrinogen III => Coproporphyrinogen III. Uroporphyrinogen III <=> Coproporphyrinogen III + 4 CO2 (R03197, EC 4.1.1.37). Catalysed by uroporphyrinogen decarboxylase: IC761_27330.
8. Coproporphyrinogen III => Protoporphyrinogen IX. Coproporphyrinogen III + Oxygen <=> Protoporphyrinogen IX + 2 CO2 + 2 H2O (R03220, EC 1.3.3.3). Catalysed by coproporphyrinogen III oxidase: hemF (IC761_26865). Alternatively: Coproporphyrinogen III + 2 S-Adenosyl-L-methionine <=> Protoporphyrinogen IX + 2 CO2 + 2 L-Methionine + 2 5'-Deoxyadenosine (R06895, EC 1.3.98.3). Catalysed by oxygen-independent coproporphyrinogen III oxidase: hemN (IC761_06420).
9. Protoporphyrinogen IX => Protoporphyrin. Protoporphyrinogen IX + 3 Acceptor <=> Protoporphyrin + 3 Reduced acceptor (R12605, EC 1.3.99.-). Catalysed by protoporphyrinogen IX oxidase: hemJ (IC761_01010).
10. Protoporphyrin => Heme. Protoporphyrin + Fe2+ <=> Heme + 2 H+ (R00310, EC 4.98.1.1). Catalysed by protoporphyrin/coproporphyrin ferrochelatase: IC761_32555.

## Riboflavin biosynthesis, plants and bacteria, GTP => riboflavin/FMN/FAD (module M00125, partly present)
1. GTP => 2,5-Diamino-6-(5-phospho-D-ribosylamino)pyrimidin-4(3H)-one. GTP + 4 H2O <=> Formate + 2,5-Diamino-6-(5-phospho-D-ribosylamino)pyrimidin-4(3H)-one + 2 Orthophosphate (R00425, EC 3.5.4.25). Catalysed by 3,4-dihydroxy 2-butanone 4-phosphate synthase / GTP cyclohydrolase II: ribB (IC761_26180).
2. 2,5-Diamino-6-(5-phospho-D-ribosylamino)pyrimidin-4(3H)-one => 5-Amino-6-(5'-phosphoribosylamino)uracil. 2,5-Diamino-6-(5-phospho-D-ribosylamino)pyrimidin-4(3H)-one + H2O <=> 5-Amino-6-(5'-phosphoribosylamino)uracil + Ammonia (R03459, EC 3.5.4.26). Catalysed by diaminohydroxyphosphoribosylaminopyrimidine deaminase / 5-amino-6-(5-phosphoribosylamino)uracil reductase: ribD (IC761_16125).
3. 5-Amino-6-(5'-phosphoribosylamino)uracil => 5-Amino-6-(5'-phospho-D-ribitylamino)uracil. 5-Amino-6-(5'-phospho-D-ribitylamino)uracil + NADP+ <=> 5-Amino-6-(5'-phosphoribosylamino)uracil + NADPH + H+ (R03458, EC 1.1.1.193). Catalysed by diaminohydroxyphosphoribosylaminopyrimidine deaminase / 5-amino-6-(5-phosphoribosylamino)uracil reductase: ribD.
4. 5-Amino-6-(5'-phospho-D-ribitylamino)uracil => 5-Amino-6-(1-D-ribitylamino)uracil. Reaction R07280. No gene is listed for this step.
5. New starting compound: D-Ribulose 5-phosphate => L-3,4-Dihydroxybutan-2-one 4-phosphate. D-Ribulose 5-phosphate <=> L-3,4-Dihydroxybutan-2-one 4-phosphate + Formate (R07281, EC 4.1.99.12). Catalysed by 3,4-dihydroxy 2-butanone 4-phosphate synthase / GTP cyclohydrolase II: ribB.
